Oxidative Phosphorylation in an organism or community that the file does not name
Subsystem of ModelinRefCondition_acmana (SystemsBioinformatics/cbmpy), a genome-scale metabolic model of an organism or community that the file does not name. It holds 16 reactions.
The model file names no subsystems; reactions are grouped by the subsystem or pathway that their identifiers have in BiGG, VMH, KEGG or MetaCyc, so a group may be only a fragment of its pathway.

reaction | equation | compartment | EC | gene rule | PMID
ATPS4rpp: ATP synthase (four protons for one ATP) (periplasm) | 3 ADP [cytosol] + 3 Phosphate [cytosol] + 14 H+ [periplasm] => 3 ATP [cytosol] + 11 H+ [cytosol] + 3 H2O [cytosol] | several | 3.6.3.14 | - | -
NDH1_1u: NAD(P)H dehydrogenase (plastoquinone-8 & 3 protons) (tilacoide) | 4 H+ [cytosol] + Nicotinamide adenine dinucleotide phosphate - reduced [cytosol] + Plastoquinone [thylakoid lumen] => Nicotinamide adenine dinucleotide phosphate [cytosol] + 3 H+ [thylakoid lumen] + Plastoquinol [thylakoid lumen] | several | - | - | -
NADTRHD: NAD transhydrogenase | Nicotinamide adenine dinucleotide + Nicotinamide adenine dinucleotide phosphate - reduced => Nicotinamide adenine dinucleotide - reduced + Nicotinamide adenine dinucleotide phosphate | cytosol | 1.6.1.1, 1.6.1.2, 1.6.1.3 | - | -
TRDR: thioredoxin reductase (NADPH) | H+ + Nicotinamide adenine dinucleotide phosphate - reduced + Oxidized thioredoxin => Nicotinamide adenine dinucleotide phosphate + Reduced thioredoxin | cytosol | 1.6.4.5, 1.8.1.9 | - | -
NDH1_2u: NAD(P)H dehydrogenase (plastoquinone-8 & 3 protons) (tilacoide) | 4 H+ [cytosol] + Nicotinamide adenine dinucleotide - reduced [cytosol] + Plastoquinone [thylakoid lumen] => Nicotinamide adenine dinucleotide [cytosol] + 3 H+ [thylakoid lumen] + Plastoquinol [thylakoid lumen] | several | - | - | -
SUCD4: Succinate dehyrdogenase | Ubiquinone-8 [cytosol] + FADH2 [extracellular space] <=> Ubiquinol-8 [cytosol] + Flavin adenine dinucleotide oxidized [cytosol] | several | - | - | -
ATPSu: ATP synthetase(u) | 3 ADP [cytosol] + 3 Phosphate [cytosol] + 14 H+ [thylakoid lumen] => 3 ATP [cytosol] + 11 H+ [cytosol] + 3 H2O [cytosol] | several | - | - | -
NDH2_syn: NADH dehydrogenase 2 (plastoquinone-8) (tilacoide) | H+ [cytosol] + Nicotinamide adenine dinucleotide - reduced [cytosol] + Plastoquinone [thylakoid lumen] => Nicotinamide adenine dinucleotide [cytosol] + Plastoquinol [thylakoid lumen] | several | - | - | -
NADH5: NADH dehydrogenase (ubiquinone-8 ) | H+ + Nicotinamide adenine dinucleotide - reduced + Ubiquinone-8 => Nicotinamide adenine dinucleotide + Ubiquinol-8 | cytosol | - | - | -
NDH1_1p: NAD(P)H dehydrogenase (plastoquinone-8 & 3 protons) (periplasm) | 4 H+ [cytosol] + Nicotinamide adenine dinucleotide phosphate - reduced [cytosol] + Plastoquinone [periplasm] => Nicotinamide adenine dinucleotide phosphate [cytosol] + 3 H+ [periplasm] + Plastoquinol [periplasm] | several | - | - | -
CBFC2pp: cytochrome b6/f complex periplasm | 2 H+ [cytosol] + Plastoquinol [periplasm] + 2 Ferricytochrome c6 [periplasm] => 4 H+ [periplasm] + Plastoquinone [periplasm] + 2 Ferrocytochrome c6 [periplasm] | several | - | - | -
CYO1bpp_syn: cytochrome c oxidase, synechocystis (2 protons) | 4 H+ [cytosol] + 2 Ferrocytochrome c6 [periplasm] + 0.5 O2 [periplasm] => 2 H+ [periplasm] + 2 Ferricytochrome c6 [periplasm] + H2O [periplasm] | several | - | - | -
NDH1_2p: NAD(P)H dehydrogenase (plastoquinone-8 & 3 protons) (periplasm) | 4 H+ [cytosol] + Nicotinamide adenine dinucleotide - reduced [cytosol] + Plastoquinone [periplasm] => Nicotinamide adenine dinucleotide [cytosol] + 3 H+ [periplasm] + Plastoquinol [periplasm] | several | - | - | -
CYTBDpp: cytochrome oxidase bd (plastocianine-8_ 2 protons) (periplasm) | Plastoquinol + 0.5 O2 => Plastoquinone + H2O | periplasm | - | - | -
CBFCpp: cytochrome b6/f complex periplasm | 2 H+ [cytosol] + 2 Plastocyanin(Cu2+) [periplasm] + Plastoquinol [periplasm] => 4 H+ [periplasm] + 2 Plastocyanin(Cu+) [periplasm] + Plastoquinone [periplasm] | several | - | - | -
CYO1b2pp_syn: cytochrome c oxidase, synechocystis (2 protons periplasm) | 4 H+ [cytosol] + 2 Plastocyanin(Cu+) [periplasm] + 0.5 O2 [periplasm] => 2 H+ [periplasm] + 2 Plastocyanin(Cu2+) [periplasm] + H2O [periplasm] | several | - | - | -